acrylate degradation in an organism or community that the file does not name
Subsystem of Leptolyngbya_sp.O-77 (paromita98/RECONSTRUCTION-OF-GENOME-SCALE-METABOLIC-MODEL), a genome-scale metabolic model of an organism or community that the file does not name. It holds 8 reactions and 3 genes.

1. 3-Oxopropanoate:NAD+ oxidoreductase (decarboxylating, CoA-acetylating) (rxn00501_c0), EC 1.2.1.18
   NAD + CoA + 3-Oxopropanoate → CO2 + NADH + Acetyl-CoA  (cytosol)
   Genes: NZ_AP017367_1_2937659_2939098 or NZ_AP017367_1_3377048_3378463
   KEGG R00705; MetaNetX MNXR101665

2. 3-Oxopropanoate:NADP+ oxidoreductase (decarboxylating, CoA-acetylating) (rxn00502_c0), EC 1.2.1.18
   NADP + CoA + 3-Oxopropanoate → CO2 + NADPH + Acetyl-CoA  (cytosol)
   Genes: NZ_AP017367_1_2937659_2939098 or NZ_AP017367_1_3377048_3378463
   KEGG R00706; MetaNetX MNXR106650

3. 3-oxopropanoate:NADP+ oxidoreductase (CoA-malonylating) (rxn00532_c0), EC 1.2.1.18
   NADP + CoA + 3-Oxopropanoate ⇌ H+ + NADPH + Malonyl-CoA  (cytosol)
   Genes: NZ_AP017367_1_2937659_2939098 or NZ_AP017367_1_3377048_3378463
   KEGG R00740; MetaNetX MNXR106663

4. rxn02260 (rxn02260_c0), EC 3.1.2.4
   H2O + 3-Hydroxypropanoyl-CoA → 2 H+ + CoA + Hydracrylic acid  (cytosol)
   Genes: NZ_AP017367_1_887341_886550
   KEGG R03157; MetaNetX MNXR107991

5. rxn02261 (rxn02261_c0), EC 3.1.2.4
   H2O + 3-Hydroxypropanoyl-CoA → 2 H+ + CoA + Hydracrylic acid  (cytosol)
   Genes: NZ_AP017367_1_887341_886550
   KEGG R03158; MetaNetX MNXR94900

6. 3-Hydroxy-2-methylpropanoyl-CoA hydrolase (rxn02406_c0), EC 3.1.2.4
   H2O + 3-Hydroxyisobutyryl-CoA → 2 H+ + CoA + 3-Hydroxyisobutyrate  (cytosol)
   Genes: NZ_AP017367_1_887341_886550
   KEGG R03352; MetaNetX MNXR108112

7. (S)-3-Hydroxyisobutyryl-CoA hydrolase (rxn03433_c0), EC 3.1.2.4
   H2O + (S)-3-Hydroxyisobutyryl-CoA → H+ + CoA + 3-Hydroxyisobutyrate  (cytosol)
   Genes: NZ_AP017367_1_887341_886550

8. 3-Hydroxy-2-methylpropanoyl-CoA hydrolase (rxn15401_c0), EC 3.1.2.4
   H2O + 3-Hydroxyisobutyryl-CoA → 2 H+ + CoA + (2R)-3-hydroxy-2-methylpropanoate  (cytosol)
   Genes: NZ_AP017367_1_887341_886550